iCEM (opencobra/cobratoolbox): Fructose and Mannose Metabolism
Organism: Homo sapiens
14 reactions and 27 genes.

reaction | equation | compartment | EC | gene rule | PMID
Fucokinase | ATP(4-) + L-fucose → H+ + ADP + L-Fucose 1-phosphate | cytosol | 2.7.1.52 | FCSK | -
Fucose-1-phosphate guanylyltransferase | H+ + GTP + L-Fucose 1-phosphate ⇌ Diphosphate + GDP-L-fucose | cytosol | 2.7.7.30 | FPGT | -
Hexokinase (D-mannose:ATP) | ATP(4-) + D-Mannose → H+ + ADP + D-Mannose 6-phosphate | cytosol | 2.7.1.1, 2.7.1.7 | (HK1) or (GCK) or (HK1) or (GCK) or (HK1) or (HK2) or (HK1) or (HK1) or (HK3) or (HKDC1) or (GCK) | -
Mannose-6-phosphate isomerase | D-Mannose 6-phosphate ⇌ D-Fructose 6-phosphate | cytosol | 5.3.1.8 | MPI | -
6 phosphofructo 2 kinase | ATP(4-) + D-Fructose 6-phosphate → H+ + ADP + beta-D-fructofuranose 2,6-bisphosphate(4-) | cytosol | 2.7.1.105 | (PFKFB4) or (PFKFB1) or (PFKFB3) or (PFKFB2) | -
Fructose 2 6 bisphosphate 2 phosphatase | H2O + beta-D-fructofuranose 2,6-bisphosphate(4-) → phosphate + D-Fructose 6-phosphate | cytosol | 3.1.3.46 | (FBP1) or (PFKFB4) or (PFKFB1) or (PFKFB3) or (PFKFB2) or (FBP2) | -
Phosphomannomutase | D-Mannose 1-phosphate ⇌ D-Mannose 6-phosphate | cytosol | 5.4.2.8 | (PMM1) or (PGM2) or (PMM2) | -
Mannose-1-phosphate guanylyltransferase (GDP) | H+ + GDP + D-Mannose 1-phosphate → phosphate + GDP-D-mannose | cytosol | 2.7.7.22 | (GMPPA) or (GMPPA) or (GMPPB) or (GMPPB) | -
D sorbitol reductase | H+ + NADPH + D-glucose → NADP+ + D-glucitol | cytosol | 1.1.1.19, 1.1.1.2, 1.1.1.21 | (AKR7A2) or (AKR1A1) or (AKR1B1) or (AKR1A1) | -
D sorbitol dehydrogenase  D fructose producing | NAD+ + D-glucitol → H+ + NADH + D-Fructose | cytosol | 1.1.1.14, 1.1.1.15 | SORD | -
Hexokinase (D-fructose:ATP) | ATP(4-) + D-Fructose → H+ + ADP + D-Fructose 6-phosphate | cytosol | 2.7.1.1, 2.7.1.4 | (GCK) or (GCK) or (HK1) or (HK1) or (HK3) or (HK1) or (HK2) or (GCK) or (HK1) or (HKDC1) or (HK1) | -
Ketohexokinase | ATP(4-) + D-Fructose → H+ + ADP + D-Fructose 1-phosphate | cytosol | 2.7.1.3 | (KHK) or (KHK) | -
D Fructose 1 phosphate D glyceraldehyde 3 phosphate lyase | D-Fructose 1-phosphate ⇌ Dihydroxyacetone phosphate + D-Glyceraldehyde | cytosol | 4.1.2.13 | (ALDOA) or (ALDOA) or (ALDOA) or (ALDOB) or (ALDOC) | -
Triokinase | ATP(4-) + D-Glyceraldehyde → H+ + ADP + Glyceraldehyde 3-phosphate | cytosol | 2.7.1.28 | - | -